One subsystem of iCBI676_SEED_model (TrinhLab/ctherm-gem), a genome-scale metabolic model of an organism or community that the file does not name: 8 reactions and 12 genes.
The model file names no subsystems; reactions are grouped by the subsystem or pathway that their identifiers have in BiGG, VMH, KEGG or MetaCyc, so a group may be only a fragment of its pathway.

1. L arogenate hydro lyase decarboxylating L phenylalanine forming, EC 4.2.1.51, 4.2.1.91
   H+ + Pretyrosine => L-Phenylalanine + H2O + CO2  (cytosol_0)
   Genes: CLO1313_RS14905_CDS_1

2. 5 O 1 Carboxyvinyl 3 phosphoshikimate phosphate lyase chorismate forming, EC 4.2.3.5
   5-O--1-Carboxyvinyl-3-phosphoshikimate => Chorismate + Phosphate  (cytosol_0)
   Genes: CLO1313_RS07535_CDS_1

3. Phosphoenolpyruvate D erythrose 4 phosphate C 1 carboxyvinyltransferase phosphate hydrolysing 2 carboxy 2 oxoethyl forming, EC 2.5.1.54
   Phosphoenolpyruvate + H2O + D-Erythrose4-phosphate => DAHP + Phosphate  (cytosol_0)
   Genes: CLO1313_RS12505_CDS_1 or CLO1313_RS06795_CDS_1

4. L serine hydro lyase adding 1 C indol 3 ylglycerol 3 phosphate L tryptophan and glyceraldehyde 3 phosphate forming, EC 4.2.1.20
   L-Serine + Indoleglycerol phosphate => L-Tryptophan + Glyceraldehyde3-phosphate + H2O  (cytosol_0)
   Genes: CLO1313_RS04305_CDS_1 or CLO1313_RS04300_CDS_1 or CLO1313_RS05330_CDS_1

5. 3 Dehydroquinate hydro lyase, EC 4.2.1.10
   5-Dehydroquinate => 3-Dehydroshikimate + H2O  (cytosol_0)
   Genes: CLO1313_RS06945_CDS_1

6. Shikimate NADP plus 3 oxidoreductase, EC 1.1.1.25, 1.1.1.282
   3-Dehydroshikimate + NADPH + H+ => Shikimate + NADP  (cytosol_0)
   Genes: CLO1313_RS06920_CDS_1

7. ATP shikimate 3 phosphotransferase, EC 2.7.1.71
   ATP + Shikimate => ADP + H+ + 3-phosphoshikimate  (cytosol_0)
   Genes: CLO1313_RS00360_CDS_1 or CLO1313_RS07540_CDS_1

8. N 5 Phospho beta D ribosylanthranilate ketol isomerase, EC 5.3.1.24
   N-5-phosphoribosyl-anthranilate => 1-(2-carboxyphenylamino)-1-deoxyribulose 5-phosphate  (cytosol_0)
   Genes: CLO1313_RS06835_CDS_1

Genes: CLO1313_RS14905_CDS_1, CLO1313_RS07535_CDS_1, CLO1313_RS12505_CDS_1, CLO1313_RS06795_CDS_1, CLO1313_RS06920_CDS_1, CLO1313_RS04305_CDS_1, CLO1313_RS04300_CDS_1, CLO1313_RS05330_CDS_1, CLO1313_RS06945_CDS_1, CLO1313_RS06835_CDS_1, CLO1313_RS00360_CDS_1, CLO1313_RS07540_CDS_1

Subsystem: Phenylalanine, tyrosine and tryptophan biosynthesis